SRR9220450.asm1 (Gibbons-Lab/2021_microbiome_course_data): Channel-type facilitator
Organism: an organism or community that the file does not name
3 reactions and 9 genes.
The model file names no subsystems; reactions are grouped by the subsystem or pathway that their identifiers have in BiGG, VMH, KEGG or MetaCyc, so a group may be only a fragment of its pathway.

reaction | equation | compartment | EC | gene rule | PMID
Potassium transport out via proton antiport | H+ [extracellular space] + Potassium [cytosol] -> H+ [cytosol] + Potassium [extracellular space] | several | - | k141_124_27 | -
Nitrite transport, extracellular | Nitrite [cytosol] <-> Nitrite [extracellular space] | several | - | k141_102_31 or k141_26_166 or k141_34_61 or k141_76_37 | -
Cation Diffusion Facilitator (Cdf) Tcdb:2.A.4.2.3 | Zinc [extracellular space] -> Zinc [cytosol] | several | - | k141_118_81 or k141_26_12 or k141_71_45 or k141_78_33 | -